Glycolysis/gluconeogenesis in Mycobacterium fortuitum subsp. fortuitum DSM 46621
Subsystem of AGORA 1.03 Mycobacterium fortuitum subsp. fortuitum DSM 46621, a genome-scale metabolic model of Mycobacterium fortuitum subsp. fortuitum DSM 46621. It holds 29 reactions and 75 genes.

- ethanol + NAD+ <-> acetaldehyde + H+ + NADH in the cytosol. alcohol dehydrogenase (ethanol) (EC 1.1.1.1, 1.1.1.71), encoded by (g.25575.CDS.938 or g.25575.CDS.74 or g.25575.CDS.5843 or g.25575.CDS.5985 or g.25575.CDS.5038 or g.25575.CDS.2960 or g.25575.CDS.2424 or g.25575.CDS.1302 or g.25575.CDS.1018 or g.25575.CDS.194 or g.25575.CDS.372 or g.25575.CDS.1100 or g.25575.CDS.5086 or g.25575.CDS.280 or g.25575.CDS.327 or g.25575.CDS.508 or g.25575.CDS.3131 or g.25575.CDS.4726) or (g.25575.CDS.5843 or g.25575.CDS.74 or g.25575.CDS.938 or g.25575.CDS.5038 or g.25575.CDS.5985 or g.25575.CDS.1018 or g.25575.CDS.194 or g.25575.CDS.372 or g.25575.CDS.1302 or g.25575.CDS.2424 or g.25575.CDS.2960 or g.25575.CDS.5086 or g.25575.CDS.1100 or g.25575.CDS.280 or g.25575.CDS.3131 or g.25575.CDS.508 or g.25575.CDS.327 or g.25575.CDS.4726).
- acetaldehyde + H2O + NAD+ -> acetate + 2 H+ + NADH in the cytosol. Aldehyde Dehydrogenase (Acetaldehyde, NAD) (EC 1.2.1.3, 1.2.1.5), encoded by g.25575.CDS.3968 or g.25575.CDS.481 or g.25575.CDS.1653 or g.25575.CDS.471 or g.25575.CDS.5464 or g.25575.CDS.5244 or g.25575.CDS.2874 or g.25575.CDS.472 or g.25575.CDS.483 or g.25575.CDS.4234 or g.25575.CDS.5724 or g.25575.CDS.5177 or g.25575.CDS.764 or g.25575.CDS.1200 or g.25575.CDS.3027 or g.25575.CDS.3122 or g.25575.CDS.338 or g.25575.CDS.1581 or g.25575.CDS.1102.
- acetate + ATP + CoA -> Acetyl-CoA + AMP + Diphosphate in the cytosol. Acetyl Coenzyme A Synthetase (EC 6.2.1.1), encoded by g.25575.CDS.5100 or g.25575.CDS.3621 or g.25575.CDS.4591.
- acetaldehyde + Thiamine diphosphate <-> Hydroxy ethyl Thiamin diphosphate in the cytosol. Thiamin diphosphate carboxylase, encoded by g.25575.CDS.4742 or g.25575.CDS.4742.
- D-Glycerate 2-phosphate <-> H2O + Phosphoenolpyruvate in the cytosol. Enolase (EC 4.2.1.11), encoded by 1214102.3.peg.4842.
- ADP + H+ + Phosphoenolpyruvate -> ATP + pyruvate in the cytosol. Pyruvate Kinase (EC 2.7.1.40), encoded by g.25575.CDS.5763.
- ATP + D-Fructose 1-phosphate -> ADP + D-Fructose 1,6-bisphosphate + H+ in the cytosol. fructose-1-phosphate kinase (EC 2.7.1.56), encoded by 1214102.3.peg.2242.
- D-Fructose 1,6-bisphosphate <-> Dihydroxyacetone phosphate + Glyceraldehyde 3-phosphate in the cytosol. Fructose-Bisphosphate Aldolase (EC 4.1.2.13), encoded by 1214102.3.peg.2351 or 1214102.3.peg.3500.
- Dihydroxyacetone phosphate <-> Glyceraldehyde 3-phosphate in the cytosol. Triose-Phosphate Isomerase (EC 5.3.1.1), encoded by 1214102.3.peg.1044.
- Glyceraldehyde 3-phosphate + NAD+ + phosphate <-> 3-Phospho-D-glyceroyl phosphate + H+ + NADH in the cytosol. Glyceraldehyde-3-Phosphate Dehydrogenase (EC 1.2.1.12, 1.2.1.59), encoded by 1214102.3.peg.1042.
- 3-Phospho-D-glyceroyl phosphate <-> 2,3-bisphosphonato-D-glycerate(5-) + H+ in the cytosol. Diphosphoglyceromutase (EC 5.4.2.4), encoded by g.25575.CDS.1041 or g.25575.CDS.1525.
- Glyceraldehyde 3-phosphate + NADP+ + phosphate <-> 3-Phospho-D-glyceroyl phosphate + H+ + NADPH in the cytosol. D-Glyceraldehyde-3-phosphate:NADP+ oxidoreductase(phosphorylating), encoded by 1214102.3.peg.1432.
- 3-Phospho-D-glycerate + ATP <-> 3-Phospho-D-glyceroyl phosphate + ADP in the cytosol. Phosphoglycerate Kinase (EC 2.7.2.3), encoded by 1214102.3.peg.1043.
- D-Fructose 1,6-bisphosphate + H2O -> D-Fructose 6-phosphate + phosphate in the cytosol. Fructose-Bisphosphatase (EC 3.1.3.11), encoded by 1214102.3.peg.3575.
- beta-D-glucose 6-phosphate <-> D-Fructose 6-phosphate in the cytosol. beta-D-Glucose 6-phosphate ketol-isomerase (EC 5.3.1.9), encoded by g.25575.CDS.5557.
- ATP + D-Fructose 6-phosphate -> ADP + D-Fructose 1,6-bisphosphate + H+ in the cytosol. Phosphofructokinase (EC 2.7.1.11), encoded by 1214102.3.peg.1709.
- D-Glucose 6-phosphate <-> D-Fructose 6-phosphate in the cytosol. Glucose-6-Phosphate Isomerase (EC 5.3.1.9), encoded by 1214102.3.peg.5181.
- beta D-glucose <-> D-glucose in the cytosol. aldose 1-epimerase (glucose), reversible, encoded by g.25575.CDS.4359.
- D-glucose + triphosphate(5-) -> D-Glucose 6-phosphate + H+ + Diphosphate in the cytosol. Polyphosphate glucokinase (EC 2.7.1.63), encoded by 1214102.3.peg.2463.
- D-Glucose 6-phosphate <-> beta-D-glucose 6-phosphate in the cytosol. alpha-D-Glucose 6-phosphate ketol-isomerase (EC 5.1.3.15, 5.3.1.9), encoded by g.25575.CDS.5557.
- beta D-Glucose 1-phosphate <-> beta-D-glucose 6-phosphate in the cytosol. phosphoglucomutase, encoded by g.25575.CDS.3481 or g.25575.CDS.3481.
- D-Glucose 1-phosphate <-> D-Glucose 6-phosphate in the cytosol. Phosphoglucomutase (EC 5.4.2.2, 5.4.2.5, 5.4.2.8), encoded by g.25575.CDS.1156 or g.25575.CDS.3481.
- ATP + D-glucose -> ADP + D-Glucose 6-phosphate + H+ in the cytosol. Hexokinase (D-Glucose:ATP) (EC 2.7.1.1, 2.7.1.2), encoded by 1214102.3.peg.1088.
- ATP + D-Glucose 1-phosphate + H+ -> ADP alpha-D-glucoside(2-) + Diphosphate in the cytosol. glucose-1-phosphate adenylyltransferase (EC 2.7.7.27), encoded by unknown gene and g.25575.CDS.5923.
- ATP + beta D-glucose -> ADP + beta-D-glucose 6-phosphate + H+ in the cytosol. ATPD-glucose 6-phosphotransferase, encoded by g.25575.CDS.1146.
- dihydrolipoamide + NAD+ -> H+ + lipoamide + NADH in the cytosol. pyruvate dehydrogenase (dihydrolipoamide dehydrogenase), encoded by (g.25575.CDS.4954 or g.25575.CDS.1936) or (g.25575.CDS.1223 or g.25575.CDS.4156).
- GTP + Oxaloacetate -> CO2 + GDP + Phosphoenolpyruvate in the cytosol. Phosphoenolpyruvate Carboxykinase (GTP), encoded by 1214102.3.peg.5112.
- ATP + D-Tagatose 6-phosphate -> ADP + H+ + D-Tagatose 1,6-biphosphate in the cytosol. Phosphofructokinase (EC 2.7.1.11, 2.7.1.144, 2.7.1.56), encoded by (g.25575.CDS.2907 and unknown gene) or g.25575.CDS.1009 or g.25575.CDS.3223.
- D-Glycerate 2-phosphate <-> 3-Phospho-D-glycerate in the cytosol. Phosphoglycerate Mutase (EC 5.4.2.1, 5.4.2.11, 5.4.2.12), encoded by 1214102.3.peg.1770 or 1214102.3.peg.3052 or 1214102.3.peg.391 or 1214102.3.peg.5771.